Pathway: Biosynthesis of secondary metabolites - Salmonella enterica subsp. enterica serovar Agona SL483 (part 2 of 3)
KEGG pathway sea01110
Organism: Salmonella enterica subsp. enterica serovar Agona SL483 (Prokaryotes > Bacteria > Enterobacteria > Salmonella)
Projected from a reference pathway through KEGG orthologs, so not all of it need apply to this organism.

Threonine biosynthesis, aspartate => homoserine => threonine (module M00018, complete in this genome)
4) L-Homoserine <=> O-Phospho-L-homoserine. ATP + L-Homoserine <=> ADP + O-Phospho-L-homoserine (R01771, EC 2.7.1.39). Catalysed by homoserine kinase: thrB (SeAg_B0003).
5) O-Phospho-L-homoserine <=> L-Threonine. O-Phospho-L-homoserine + H2O <=> L-Threonine + Orthophosphate (R01466, EC 4.2.3.1). Catalysed by threonine synthase: thrC (SeAg_B0004).

Trehalose biosynthesis, D-glucose-1P => trehalose (module M00565, complete in this genome)
1) D-Glucose 1-phosphate <=> ADP-glucose. ATP + D-Glucose 1-phosphate <=> Diphosphate + ADP-glucose (R00948, EC 2.7.7.27). Catalysed by glucose-1-phosphate adenylyltransferase: glgC (SeAg_B3737).
2) ADP-glucose <=> Amylose. ADP-glucose + Amylose <=> ADP + Amylose (R02421, EC 2.4.1.21). Catalysed by starch synthase: glgA (SeAg_B3736).
3) Amylose <=> Starch (R02110, EC 2.4.1.18). Catalysed by 1,4-alpha-glucan branching enzyme: glgB (SeAg_B3739).
4) Starch <=> Maltodextrin. Starch + n H2O <=> (n+1) Maltodextrin (R11261, EC 3.2.1.68). Catalysed by isoamylase: glgX (SeAg_B1607).
5) Maltodextrin <=> 1-alpha-D-[(1->4)-alpha-D-Glucosyl](n-1)-alpha-D-glucopyranoside (R01824, EC 5.4.99.15). Catalysed by (1->4)-alpha-D-glucan 1-alpha-D-glucosylmutase: treY (SeAg_B1606).
6) 1-alpha-D-[(1->4)-alpha-D-Glucosyl](n-1)-alpha-D-glucopyranoside <=> alpha,alpha-Trehalose. 1-alpha-D-[(1->4)-alpha-D-Glucosyl](n-1)-alpha-D-glucopyranoside + H2O <=> alpha,alpha-Trehalose + Maltodextrin (R11256, EC 3.2.1.141). Catalysed by maltooligosyltrehalose trehalohydrolase: treZ (SeAg_B1605).

Pantothenate biosynthesis, valine/L-aspartate => pantothenate (module M00119, complete in this genome)
1) L-Valine <=> 3-Methyl-2-oxobutanoic acid. Reaction R01214 (ilvE), as in step 5 of module M00019.
2) 3-Methyl-2-oxobutanoic acid <=> 2-Dehydropantoate. 5,10-Methylenetetrahydrofolate + 3-Methyl-2-oxobutanoic acid + H2O <=> Tetrahydrofolate + 2-Dehydropantoate (R01226, EC 2.1.2.11). Catalysed by 3-methyl-2-oxobutanoate hydroxymethyltransferase: panB (SeAg_B0216).
3) 2-Dehydropantoate <=> (R)-Pantoate. (R)-Pantoate + NADP+ <=> 2-Dehydropantoate + NADPH + H+ (R02472, EC 1.1.1.169). Catalysed by 2-dehydropantoate 2-reductase: panE (SeAg_B0473), panE (SeAg_B2735).
4) New starting compound: L-Aspartate <=> beta-Alanine. L-Aspartate <=> beta-Alanine + CO2 (R00489, EC 4.1.1.11). Catalysed by aspartate 1-decarboxylase: panD (SeAg_B0214).
5) (R)-Pantoate + beta-Alanine <=> Pantothenate. ATP + (R)-Pantoate + beta-Alanine <=> AMP + Diphosphate + Pantothenate (R02473, EC 6.3.2.1). Catalysed by pantoate--beta-alanine ligase: panC (SeAg_B0215).

Leucine biosynthesis, 2-oxoisovalerate => 2-oxoisocaproate (module M00432, complete in this genome)
1) 3-Methyl-2-oxobutanoic acid + Acetyl-CoA <=> alpha-Isopropylmalate. alpha-Isopropylmalate + CoA <=> Acetyl-CoA + 3-Methyl-2-oxobutanoic acid + H2O (R01213, EC 2.3.3.13). Catalysed by 2-isopropylmalate synthase: leuA (SeAg_B0129).
2) alpha-Isopropylmalate <=> (2R,3S)-3-Isopropylmalate. alpha-Isopropylmalate <=> 2-Isopropylmaleate + H2O (R03968, EC 4.2.1.33). Catalysed by 3-isopropylmalate/(R)-2-methylmalate dehydratase large subunit: leuC (SeAg_B0127); 3-isopropylmalate/(R)-2-methylmalate dehydratase small subunit: leuD (SeAg_B0126), leuD (SeAg_B0364). Then: (2R,3S)-3-Isopropylmalate <=> 2-Isopropylmaleate + H2O (R04001, EC 4.2.1.33). Catalysed by 3-isopropylmalate/(R)-2-methylmalate dehydratase large subunit: leuC; 3-isopropylmalate/(R)-2-methylmalate dehydratase small subunit: leuD.
3) (2R,3S)-3-Isopropylmalate => 4-Methyl-2-oxopentanoate. (2R,3S)-3-Isopropylmalate + NAD+ <=> (2S)-2-Isopropyl-3-oxosuccinate + NADH + H+ (R04426, EC 1.1.1.85). Catalysed by 3-isopropylmalate dehydrogenase: leuB (SeAg_B0128). Then: 4-Methyl-2-oxopentanoate + CO2 <=> (2S)-2-Isopropyl-3-oxosuccinate (R01652). Non-enzymatic.

dTDP-L-Rha biosynthesis, Glc-1P => dTDP-L-Rha (module M00793, complete in this genome)
1) D-Glucose 1-phosphate <=> dTDP-glucose. dTTP + D-Glucose 1-phosphate <=> Diphosphate + dTDP-glucose (R02328, EC 2.7.7.24). Catalysed by glucose-1-phosphate thymidylyltransferase: rfbA (SeAg_B2220).
2) dTDP-glucose <=> dTDP-4-oxo-6-deoxy-D-glucose. dTDP-glucose <=> dTDP-4-oxo-6-deoxy-D-glucose + H2O (R06513, EC 4.2.1.46). Catalysed by dTDP-glucose 4,6-dehydratase: rfbB (SeAg_B2222), rfbB2 (SeAg_B4148).
3) dTDP-4-oxo-6-deoxy-D-glucose <=> dTDP-4-dehydro-beta-L-rhamnose (R06514, EC 5.1.3.13). Catalysed by dTDP-4-dehydrorhamnose 3,5-epimerase: rfbC (SeAg_B2219).
4) dTDP-4-dehydro-beta-L-rhamnose <=> dTDP-L-rhamnose. dTDP-L-rhamnose + NADP+ <=> dTDP-4-dehydro-beta-L-rhamnose + NADPH + H+ (R02777, EC 1.1.1.133). Catalysed by dTDP-4-dehydrorhamnose reductase: rfbD (SeAg_B2221).

Phenylalanine biosynthesis, chorismate => phenylpyruvate => phenylalanine (module M00024, complete in this genome)
1) Chorismate <=> Prephenate (R01715, EC 5.4.99.5). Catalysed by chorismate mutase: SeAg_B1912; chorismate mutase / prephenate dehydratase: SeAg_B2811; chorismate mutase / prephenate dehydrogenase: tyrA (SeAg_B2813).
2) Prephenate <=> Phenylpyruvate. Prephenate <=> Phenylpyruvate + H2O + CO2 (R01373, EC 4.2.1.51). Catalysed by chorismate mutase / prephenate dehydratase: SeAg_B2811.
3) Phenylpyruvate <=> L-Phenylalanine. L-Phenylalanine + 2-Oxoglutarate <=> Phenylpyruvate + L-Glutamate (R00694, EC 2.6.1.1, 2.6.1.57, 2.6.1.9). Catalysed by aspartate aminotransferase: aspC (SeAg_B1004); histidinol-phosphate aminotransferase: hisC; aromatic-amino-acid transaminase: tyrB (SeAg_B4505).

Cysteine biosynthesis, serine => cysteine (module M00021, complete in this genome)
1) L-Serine <=> O-Acetyl-L-serine. L-Serine + Acetyl-CoA <=> O-Acetyl-L-serine + CoA (R00586, EC 2.3.1.30). Catalysed by serine O-acetyltransferase: SeAg_B3917.
2) O-Acetyl-L-serine + Hydrogen sulfide <=> L-Cysteine. O-Acetyl-L-serine + Hydrogen sulfide <=> L-Cysteine + Acetate (R00897, EC 2.5.1.47). Catalysed by cysteine synthase: SeAg_B0498, cysK (SeAg_B2574).

C10-C20 isoprenoid biosynthesis, bacteria (module M00364, complete in this genome)
1) Dimethylallyl diphosphate + Isopentenyl diphosphate <=> Geranyl diphosphate. Dimethylallyl diphosphate + Isopentenyl diphosphate <=> Diphosphate + Geranyl diphosphate (R01658, EC 2.5.1.1). Catalysed by farnesyl diphosphate synthase: ispA (SeAg_B0462).
2) Geranyl diphosphate + Isopentenyl diphosphate <=> trans,trans-Farnesyl diphosphate. Geranyl diphosphate + Isopentenyl diphosphate <=> Diphosphate + trans,trans-Farnesyl diphosphate (R02003, EC 2.5.1.10). Catalysed by farnesyl diphosphate synthase: ispA.
3) trans,trans-Farnesyl diphosphate + Isopentenyl diphosphate <=> Geranylgeranyl diphosphate. Reaction R02061. No gene is listed for this step.

Lysine biosynthesis, DAP aminotransferase pathway, aspartate => lysine (module M00527, partly present)
1) L-Aspartate <=> 4-Phospho-L-aspartate. Reaction R00480 (lysC, thrA, metL), as in step 1 of module M00018.
2) 4-Phospho-L-aspartate <=> L-Aspartate 4-semialdehyde. Reaction R02291 (asd), as in step 2 of module M00018.
3) L-Aspartate 4-semialdehyde <=> (2S,4S)-4-Hydroxy-2,3,4,5-tetrahydrodipicolinate. L-Aspartate 4-semialdehyde + Pyruvate <=> (2S,4S)-4-Hydroxy-2,3,4,5-tetrahydrodipicolinate + H2O (R10147, EC 4.3.3.7). Catalysed by 4-hydroxy-tetrahydrodipicolinate synthase: dapA (SeAg_B2634).
4) (2S,4S)-4-Hydroxy-2,3,4,5-tetrahydrodipicolinate <=> 2,3,4,5-Tetrahydrodipicolinate. 2,3,4,5-Tetrahydrodipicolinate + NAD+ + H2O <=> (2S,4S)-4-Hydroxy-2,3,4,5-tetrahydrodipicolinate + NADH + H+ (R04198, EC 1.17.1.8). Catalysed by 4-hydroxy-tetrahydrodipicolinate reductase: dapB (SeAg_B0071). Alternatively: 2,3,4,5-Tetrahydrodipicolinate + NADP+ + H2O <=> (2S,4S)-4-Hydroxy-2,3,4,5-tetrahydrodipicolinate + NADPH + H+ (R04199, EC 1.17.1.8). Catalysed by 4-hydroxy-tetrahydrodipicolinate reductase: dapB.
5) 2,3,4,5-Tetrahydrodipicolinate <=> LL-2,6-Diaminoheptanedioate. Reaction R07613. No gene is listed for this step.
6) LL-2,6-Diaminoheptanedioate <=> meso-2,6-Diaminoheptanedioate (R02735, EC 5.1.1.7). Catalysed by diaminopimelate epimerase: dapF (SeAg_B4175).
7) meso-2,6-Diaminoheptanedioate <=> L-Lysine. meso-2,6-Diaminoheptanedioate <=> L-Lysine + CO2 (R00451, EC 4.1.1.20). Catalysed by diaminopimelate decarboxylase: lysA (SeAg_B3163).

Ornithine-ammonia cycle (module M00978, partly present)
1) Ammonia <=> L-Glutamine. ATP + L-Glutamate + Ammonia <=> ADP + Orthophosphate + L-Glutamine (R00253, EC 6.3.1.2). Catalysed by glutamine synthetase: glnA (SeAg_B4239).
2) L-Glutamine <=> Carbamoyl phosphate. 2 ATP + L-Glutamine + HCO3- + H2O <=> 2 ADP + Orthophosphate + L-Glutamate + Carbamoyl phosphate (R00575, EC 6.3.5.5). Catalysed by carbamoyl-phosphate synthase large subunit: carB (SeAg_B0074); carbamoyl-phosphate synthase small subunit: carA (SeAg_B0073).
3) Carbamoyl phosphate <=> L-Citrulline. Carbamoyl phosphate + L-Ornithine <=> Orthophosphate + L-Citrulline (R01398, EC 2.1.3.3). Catalysed by ornithine carbamoyltransferase: argF (SeAg_B4748), argF (SeAg_B4754).
4) L-Citrulline <=> N-(L-Arginino)succinate. ATP + L-Citrulline + L-Aspartate <=> AMP + Diphosphate + N-(L-Arginino)succinate (R01954, EC 6.3.4.5). Catalysed by argininosuccinate synthase: argG (SeAg_B3479).
5) N-(L-Arginino)succinate <=> L-Arginine. N-(L-Arginino)succinate <=> Fumarate + L-Arginine (R01086, EC 4.3.2.1). Catalysed by argininosuccinate lyase: argH (SeAg_B4364).
6) L-Arginine <=> CO2 + Ammonia. Reaction R13308. No gene is listed for this step.

Further reactions
* 3-Oxo-OPC8-CoA <=> OPC6-CoA. OPC6-CoA + Acetyl-CoA <=> CoA + 3-Oxo-OPC8-CoA (R07891, EC 2.3.1.16). Catalysed by acetyl-CoA acyltransferase: fadI (SeAg_B2529), fadA (SeAg_B4212).
* 3-Oxo-OPC6-CoA <=> OPC4-CoA. OPC4-CoA + Acetyl-CoA <=> CoA + 3-Oxo-OPC6-CoA (R07895, EC 2.3.1.16). Catalysed by acetyl-CoA acyltransferase: fadI, fadA.
* 3-Oxo-OPC4-CoA <=> (+)-7-Isojasmonic acid CoA. (+)-7-Isojasmonic acid CoA + Acetyl-CoA <=> CoA + 3-Oxo-OPC4-CoA (R07899, EC 2.3.1.16). Catalysed by acetyl-CoA acyltransferase: fadI, fadA.
* Acetyl-CoA <=> Acetoacetyl-CoA. 2 Acetyl-CoA <=> CoA + Acetoacetyl-CoA (R00238, EC 2.3.1.16, 2.3.1.9). Catalysed by acetyl-CoA C-acetyltransferase: SeAg_B3171; acetyl-CoA acyltransferase: fadI, fadA.
* trans-Anhydromevalonate 5-phosphate <=> Isopentenyl phosphate. trans-Anhydromevalonate 5-phosphate <=> Isopentenyl phosphate + CO2 (R12895, EC 4.1.1.126). Catalysed by flavin prenyltransferase: SeAg_B2498.
* 2-Phosphoglycolate <=> Glycolate. 2-Phosphoglycolate + H2O <=> Glycolate + Orthophosphate (R01334, EC 3.1.3.18). Catalysed by phosphoglycolate phosphatase: gph (SeAg_B3681).
* Hydrogen peroxide <=> Oxygen. 2 Hydrogen peroxide <=> Oxygen + 2 H2O (R00009, EC 1.11.1.6). Catalysed by catalase: SeAg_B1853.
* Glycine <=> L-Serine. 5,10-Methylenetetrahydrofolate + Glycine + H2O <=> Tetrahydrofolate + L-Serine (R00945, EC 2.1.2.1). Catalysed by glycine hydroxymethyltransferase: glyA (SeAg_B2710).
* Hydroxypyruvate <=> D-Glycerate. D-Glycerate + NAD+ <=> Hydroxypyruvate + NADH + H+ (R01388, EC 1.1.1.81). Catalysed by glyoxylate/hydroxypyruvate/2-ketogluconate reductase: SeAg_B3860; glyoxylate/hydroxypyruvate reductase: SeAg_B2056.
* Hydroxypyruvate <=> D-Glycerate. D-Glycerate + NADP+ <=> Hydroxypyruvate + NADPH + H+ (R01392, EC 1.1.1.79, 1.1.1.81). Catalysed by glyoxylate/hydroxypyruvate/2-ketogluconate reductase: SeAg_B3860; glyoxylate/hydroxypyruvate reductase: SeAg_B2056.
* Glycine <=> Ammonia. Glycine + Tetrahydrofolate + NAD+ <=> 5,10-Methylenetetrahydrofolate + Ammonia + CO2 + NADH + H+ (R01221, EC 1.4.1.27). Catalysed by glycine cleavage system P protein (glycine dehydrogenase): gcvP (SeAg_B3210); dihydrolipoyl dehydrogenase: lpdA (SeAg_B0176); glycine cleavage system T protein (aminomethyltransferase): gcvT (SeAg_B3213); glycine cleavage system H protein: gcvH (SeAg_B3212).
* D-Fructose 6-phosphate <=> D-Mannose 6-phosphate. D-Mannose 6-phosphate <=> D-Fructose 6-phosphate (R00772, EC 5.3.1.8). Catalysed by mannose-6-phosphate isomerase: manA (SeAg_B1707).
* D-Mannose 6-phosphate <=> D-Mannose 1-phosphate (R01818, EC 5.4.2.8). Catalysed by phosphomannomutase: SeAg_B2208, cpsG (SeAg_B2229).
* D-Mannose 1-phosphate <=> GDP-mannose. GTP + D-Mannose 1-phosphate <=> Diphosphate + GDP-mannose (R00885, EC 2.7.7.13). Catalysed by mannose-1-phosphate guanylyltransferase: SeAg_B2209, cpsB (SeAg_B2230).
* Anthraniloyl-CoA <=> 2-Methylquinolin-4-ol. Anthraniloyl-CoA + 2 Malonyl-CoA <=> 2-Methylquinolin-4-ol + 3 CO2 + 3 CoA (R12049, EC 2.3.1.-). Catalysed by acyl carrier protein: acpP (SeAg_B1990), SeAg_B3003.
* Indoleglycerol phosphate <=> Indole. Indoleglycerol phosphate <=> Indole + D-Glyceraldehyde 3-phosphate (R02340, EC 4.2.1.20). Catalysed by tryptophan synthase alpha chain: trpA; tryptophan synthase beta chain: trpB.
* L-Methionine <=> S-Adenosyl-L-methionine. Orthophosphate + Diphosphate + S-Adenosyl-L-methionine <=> ATP + L-Methionine + H2O (R00177, EC 2.5.1.6). Catalysed by S-adenosylmethionine synthetase: metK (SeAg_B3252).
* Prephenate <=> L-Arogenate. Oxaloacetate + L-Arogenate <=> L-Aspartate + Prephenate (R01731, EC 2.6.1.57). Catalysed by aromatic-amino-acid transaminase: tyrB.
* L-Ornithine <=> D-Ornithine (R00672, EC 5.1.1.12). Catalysed by ornithine racemase: SeAg_B2500.
* L-Arogenate <=> L-Phenylalanine. L-Arogenate <=> L-Phenylalanine + H2O + CO2 (R00691, EC 4.2.1.51). Catalysed by chorismate mutase / prephenate dehydratase: SeAg_B2811.
* L-Lysine <=> Cadaverine. L-Lysine <=> Cadaverine + CO2 (R00462, EC 4.1.1.18). Catalysed by lysine decarboxylase: SeAg_B0275, SeAg_B2718.
* L-Glutamate + L-Cysteine => gamma-L-Glutamyl-L-cysteine. ATP + L-Glutamate + L-Cysteine <=> ADP + Orthophosphate + gamma-L-Glutamyl-L-cysteine (R00894, EC 6.3.2.2). Catalysed by glutamate---cysteine ligase: gshA (SeAg_B2937).
* trans,trans-Farnesyl diphosphate <=> di-trans,poly-cis-Undecaprenyl diphosphate. trans,trans-Farnesyl diphosphate + 8 Isopentenyl diphosphate <=> di-trans,poly-cis-Undecaprenyl diphosphate + 8 Diphosphate (R06447, EC 2.5.1.31). Catalysed by undecaprenyl diphosphate synthase: uppS (SeAg_B0261).
* trans,trans-Farnesyl diphosphate <=> all-trans-Octaprenyl diphosphate. trans,trans-Farnesyl diphosphate + 5 Isopentenyl diphosphate <=> all-trans-Octaprenyl diphosphate + 5 Diphosphate (R09248, EC 2.5.1.90). Catalysed by octaprenyl-diphosphate synthase: ispB (SeAg_B3495).
* Acyl-carrier protein + Malonyl-CoA <=> Malonyl-[acyl-carrier protein]. Malonyl-CoA + Acyl-carrier protein <=> CoA + Malonyl-[acyl-carrier protein] (R01626, EC 2.3.1.39). Catalysed by [acyl-carrier-protein] S-malonyltransferase: fabD (SeAg_B1992).
* Acetyl-CoA <=> Malonyl-CoA. ATP + Acetyl-CoA + HCO3- <=> ADP + Orthophosphate + Malonyl-CoA (R00742, EC 6.4.1.2). Catalysed by acetyl-CoA carboxylase, biotin carboxylase subunit: accC (SeAg_B3571); acetyl-CoA carboxylase carboxyl transferase subunit alpha: accA (SeAg_B0273); acetyl-CoA carboxylase carboxyl transferase subunit beta: accD (SeAg_B2508); acetyl-CoA carboxylase biotin carboxyl carrier protein: accB (SeAg_B3570).
* Acetate <=> Acetyl-CoA. ATP + Acetate + CoA <=> AMP + Diphosphate + Acetyl-CoA (R00235, EC 6.2.1.1). Catalysed by acetyl-CoA synthetase: acsA (SeAg_B4535).
* Propanoyl-CoA + Acetyl-CoA <=> 2-Methylacetoacetyl-CoA. Propanoyl-CoA + Acetyl-CoA <=> CoA + 2-Methylacetoacetyl-CoA (R00927, EC 2.3.1.16). Catalysed by acetyl-CoA acyltransferase: fadI, fadA.
* cis-beta-D-Glucosyl-2-hydroxycinnamate <=> cis-2-Hydroxycinnamate. cis-beta-D-Glucosyl-2-hydroxycinnamate + H2O <=> cis-2-Hydroxycinnamate + D-Glucose (R04998, EC 3.2.1.21). Catalysed by beta-glucosidase: SeAg_B2311.
* Acetaldehyde <=> Acetate. Acetaldehyde + NADP+ + H2O <=> Acetate + NADPH + H+ (R00711, EC 1.2.1.-). Catalysed by aldehyde dehydrogenase: aldB (SeAg_B3894).
* Malonyl-CoA <=> Dodecanoyl-[acyl-carrier protein]. Malonyl-CoA + Acetyl-CoA <=> Dodecanoyl-[acyl-carrier protein] (R11671). Catalysed by 3-oxoacyl-[acyl-carrier protein] reductase: fabG (SeAg_B1991); enoyl-[acyl-carrier protein] reductase I: fabI (SeAg_B1450); [acyl-carrier-protein] S-malonyltransferase: fabD.
* L-Aspartate <=> Oxaloacetate. L-Aspartate + 2-Oxoglutarate <=> Oxaloacetate + L-Glutamate (R00355, EC 2.6.1.1). Catalysed by aspartate aminotransferase: aspC.
* Oxaloacetate <=> Phosphoenolpyruvate. ATP + Oxaloacetate <=> ADP + Phosphoenolpyruvate + CO2 (R00341, EC 4.1.1.49). Catalysed by phosphoenolpyruvate carboxykinase (ATP): pckA (SeAg_B3701).
* Pyruvate <=> Phosphoenolpyruvate. ATP + Pyruvate + H2O <=> AMP + Phosphoenolpyruvate + Orthophosphate (R00199, EC 2.7.9.2). Catalysed by pyruvate, water dikinase: ppsA (SeAg_B1823).
* Pyruvate <=> Phosphoenolpyruvate. ATP + Pyruvate <=> ADP + Phosphoenolpyruvate (R00200, EC 2.7.1.40). Catalysed by pyruvate kinase: pykA (SeAg_B1236), pykF (SeAg_B1793).
* Pyruvate <=> Acetyl-CoA. Pyruvate + CoA + NAD+ <=> Acetyl-CoA + CO2 + NADH + H+ (R00209, EC 1.2.1.104). Catalysed by pyruvate dehydrogenase E1 component: aceE (SeAg_B0174); dihydrolipoyl dehydrogenase: lpdA; pyruvate dehydrogenase E2 component (dihydrolipoyllysine-residue acetyltransferase): aceF (SeAg_B0175).
* Pyruvate <=> Acetyl-CoA. 2 Reduced ferredoxin + Acetyl-CoA + CO2 + 2 H+ <=> 2 Oxidized ferredoxin + Pyruvate + CoA (R01196, EC 1.2.7.1). Catalysed by pyruvate-ferredoxin/flavodoxin oxidoreductase: nifJ (SeAg_B1505).
* 4-Coumarate <=> 4-Hydroxystyrene. 4-Coumarate <=> 4-Hydroxystyrene + CO2 (R02952, EC 4.1.1.102). Catalysed by flavin prenyltransferase: SeAg_B2498.
* Sinapyl alcohol <=> Syringyl lignin (R03919, EC 1.11.1.21). Catalysed by catalase-peroxidase: katG (SeAg_B4354).
* L-Tyrosine <=> 3-(4-Hydroxyphenyl)pyruvate. L-Tyrosine + 2-Oxoglutarate <=> 3-(4-Hydroxyphenyl)pyruvate + L-Glutamate (R00734, EC 2.6.1.1, 2.6.1.57, 2.6.1.9). Catalysed by aspartate aminotransferase: aspC; histidinol-phosphate aminotransferase: hisC; aromatic-amino-acid transaminase: tyrB.
* Coniferyl alcohol <=> Guaiacyl lignin (R02596, EC 1.11.1.21). Catalysed by catalase-peroxidase: katG.
* 4-Coumaryl alcohol <=> p-Hydroxyphenyl lignin (R04007, EC 1.11.1.21). Catalysed by catalase-peroxidase: katG.
* Dimethylallyl diphosphate <=> tRNA containing 6-isopentenyladenosine. Dimethylallyl diphosphate + tRNA adenine <=> Diphosphate + tRNA containing 6-isopentenyladenosine (R01122, EC 2.5.1.75). Catalysed by tRNA dimethylallyltransferase: miaA (SeAg_B4638).
* Dimethylallyl diphosphate <=> 1-Hydroxy-2-methyl-2-butenyl 4-diphosphate. Dimethylallyl diphosphate + 2 Oxidized ferredoxin + H2O <=> 1-Hydroxy-2-methyl-2-butenyl 4-diphosphate + 2 Reduced ferredoxin + 2 H+ (R08210, EC 1.17.7.4). Catalysed by 4-hydroxy-3-methylbut-2-en-1-yl diphosphate reductase: ispH.
* Menaquinone <=> Menaquinol. Menaquinone + H+ + NADH <=> Menaquinol + NAD+ (R02964, EC 1.6.5.2). Catalysed by NAD(P)H dehydrogenase (quinone): wrbA (SeAg_B1078); NAD(P)H dehydrogenase (quinone): SeAg_B4679.
* Isochorismate <=> (2S,3S)-2,3-Dihydro-2,3-dihydroxybenzoate. Isochorismate + H2O <=> (2S,3S)-2,3-Dihydro-2,3-dihydroxybenzoate + Pyruvate (R03037, EC 3.3.2.1). Catalysed by bifunctional isochorismate lyase / aryl carrier protein: entB (SeAg_B0636).
* (2S,3S)-2,3-Dihydro-2,3-dihydroxybenzoate <=> 2,3-Dihydroxybenzoate. (2S,3S)-2,3-Dihydro-2,3-dihydroxybenzoate + NAD+ <=> 2,3-Dihydroxybenzoate + NADH + H+ (R01505, EC 1.3.1.28). Catalysed by 2,3-dihydro-2,3-dihydroxybenzoate dehydrogenase: entA (SeAg_B0637).
* 2,3-Dihydroxybenzoate <=> Enterochelin. 6 ATP + 3 2,3-Dihydroxybenzoate + 3 L-Serine <=> Enterochelin + 6 AMP + 6 Diphosphate (R07644, EC 6.3.2.14). Catalysed by bifunctional isochorismate lyase / aryl carrier protein: entB; enterobactin synthetase component D / holo-[acyl-carrier protein] synthase: SeAg_B0623; 2,3-dihydroxybenzoate---[aryl-carrier protein] ligase: SeAg_B0635; L-serine---[L-seryl-carrier protein] ligase: SeAg_B0627.
* Phylloquinol <=> Phylloquinone. Phylloquinone + NADH + H+ <=> Phylloquinol + NAD+ (R03816, EC 1.6.5.2). Catalysed by NAD(P)H dehydrogenase (quinone): wrbA; NAD(P)H dehydrogenase (quinone): SeAg_B4679.
* L-Valine <=> 3-Methyl-2-oxobutanoic acid. L-Valine + Pyruvate <=> 3-Methyl-2-oxobutanoic acid + L-Alanine (R01215, EC 2.6.1.66). Catalysed by valine--pyruvate aminotransferase: SeAg_B3879; alanine-synthesizing transaminase: SeAg_B2471.
* 2-Oxoglutarate <=> Succinyl-CoA. 2-Oxoglutarate + CoA + NAD+ <=> Succinyl-CoA + CO2 + NADH + H+ (R08549, EC 1.2.1.105). Catalysed by 2-oxoglutarate dehydrogenase E1 component: sucA (SeAg_B0769); dihydrolipoyl dehydrogenase: lpdA; 2-oxoglutarate dehydrogenase E2 component (dihydrolipoamide succinyltransferase): sucB (SeAg_B0770).
* L-Glutamate <=> 2-Oxoglutarate. 2 L-Glutamate + NADP+ <=> L-Glutamine + 2-Oxoglutarate + NADPH + H+ (R00114, EC 1.4.1.13). Catalysed by glutamate synthase (NADPH) small chain: gltD (SeAg_B3522).
* L-Glutamate <=> L-Glutamyl 5-phosphate. ATP + L-Glutamate <=> ADP + L-Glutamyl 5-phosphate (R00239, EC 2.7.2.11). Catalysed by glutamate 5-kinase: proB (SeAg_B0356).
* L-Glutamate <=> N-Acetyl-L-glutamate. Acetyl-CoA + L-Glutamate <=> CoA + N-Acetyl-L-glutamate (R00259, EC 2.3.1.1). Catalysed by amino-acid N-acetyltransferase: argA (SeAg_B3138).
* N-Acetyl-L-glutamate <=> N-Acetyl-L-glutamate 5-phosphate. ATP + N-Acetyl-L-glutamate <=> ADP + N-Acetyl-L-glutamate 5-phosphate (R02649, EC 2.7.2.8). Catalysed by acetylglutamate kinase: argB (SeAg_B4363).
* Uroporphyrinogen I <=> Coproporphyrinogen I. Uroporphyrinogen I <=> Coproporphyrinogen I + 4 CO2 (R04972, EC 4.1.1.37). Catalysed by uroporphyrinogen decarboxylase: hemE.
* Heme <=> Heme O. Heme + H2O + trans,trans-Farnesyl diphosphate <=> Heme O + Diphosphate (R07411, EC 2.5.1.141). Catalysed by heme o synthase: cyoE (SeAg_B0478).
* 3-Phospho-D-glycerate <=> 3-Phospho-D-glyceroyl phosphate. ATP + 3-Phospho-D-glycerate <=> ADP + 3-Phospho-D-glyceroyl phosphate (R01512, EC 2.7.2.3). Catalysed by phosphoglycerate kinase: pgk (SeAg_B3231).
* 3-Phospho-D-glycerate <=> 3-Phosphonooxypyruvate. 3-Phospho-D-glycerate + NAD+ <=> 3-Phosphonooxypyruvate + NADH + H+ (R01513, EC 1.1.1.95). Catalysed by D-3-phosphoglycerate dehydrogenase / 2-oxoglutarate reductase: serA (SeAg_B3223).
* L-Serine <=> Pyruvate. L-Serine <=> Pyruvate + Ammonia (R00220, EC 4.3.1.17, 4.3.1.19). Catalysed by L-serine dehydratase: SeAg_B1305, SeAg_B2342, SeAg_B3114, SeAg_B3428; threonine dehydratase: tdcB (SeAg_B3432), ilvA (SeAg_B4130).
* L-Serine <=> O-Phospho-L-serine. O-Phospho-L-serine + H2O <=> L-Serine + Orthophosphate (R00582, EC 3.1.3.3). Catalysed by phosphoserine phosphatase: serB (SeAg_B4902).
* O-Phospho-L-serine <=> 3-Phosphonooxypyruvate. O-Phospho-L-serine + 2-Oxoglutarate <=> 3-Phosphonooxypyruvate + L-Glutamate (R04173, EC 2.6.1.52). Catalysed by phosphoserine aminotransferase: serC (SeAg_B0982).
* L-Cystathionine <=> L-Homocysteine. L-Cystathionine + H2O <=> L-Homocysteine + Ammonia + Pyruvate (R01286, EC 4.4.1.13). Catalysed by cysteine-S-conjugate beta-lyase: metC (SeAg_B3335); cysteine-S-conjugate beta-lyase: SeAg_B1608, SeAg_B1710.
* L-Homocysteine <=> L-Methionine. 5-Methyltetrahydrofolate + L-Homocysteine <=> Tetrahydrofolate + L-Methionine (R00946, EC 2.1.1.13). Catalysed by 5-methyltetrahydrofolate--homocysteine methyltransferase: metH (SeAg_B4435).
* 2-(2'-Methylthio)ethylmalic acid <=> 3-(2'-Methylthio)ethylmalic acid (R08620, EC 4.2.1.170). Catalysed by 3-isopropylmalate/(R)-2-methylmalate dehydratase large subunit: leuC.
* 2-Oxo-5-methylthiopentanoic acid <=> Homomethionine. 2-Oxo-5-methylthiopentanoic acid + L-Amino acid <=> Homomethionine + 2-Oxo acid (R08622, EC 2.6.1.-). Catalysed by branched-chain amino acid aminotransferase: ilvE.
* L-Homocysteine <=> L-Methionine. 5-Methyltetrahydropteroyltri-L-glutamate + L-Homocysteine <=> Tetrahydropteroyltri-L-glutamate + L-Methionine (R04405, EC 2.1.1.14). Catalysed by 5-methyltetrahydropteroyltriglutamate--homocysteine methyltransferase: metE (SeAg_B4194).
* D-Glycerate <=> 2-Phospho-D-glycerate. D-Glycerate + ATP <=> 2-Phospho-D-glycerate + ADP (R08572, EC 2.7.1.165). Catalysed by glycerate 2-kinase: SeAg_B0571, SeAg_B2637, SeAg_B3100.
* 2-Phospho-D-glycerate <=> Phosphoenolpyruvate. 2-Phospho-D-glycerate <=> Phosphoenolpyruvate + H2O (R00658, EC 4.2.1.11). Catalysed by enolase 1/2/3: eno (SeAg_B3085).
* 2-Phospho-D-glycerate <=> 3-Phospho-D-glycerate (R01518, EC 5.4.2.11, 5.4.2.12). Catalysed by 2,3-bisphosphoglycerate-dependent phosphoglycerate mutase: gpmA (SeAg_B0808); 2,3-bisphosphoglycerate-independent phosphoglycerate mutase: gpmI (SeAg_B3922); 2,3-bisphosphoglycerate-dependent phosphoglycerate mutase: SeAg_B4909.
* Ammonia <=> Carbamoyl phosphate. ATP + Ammonia + HCO3- <=> ADP + Carbamoyl phosphate + H2O (R00150, EC 2.7.2.2). Catalysed by carbamate kinase: arcC (SeAg_B0578), arcC (SeAg_B4750).
* Ammonia <=> L-Glutamine. L-Glutamine + H2O <=> L-Glutamate + Ammonia (R00256, EC 3.5.1.2, 6.3.5.5). Catalysed by glutaminase: SeAg_B1645; carbamoyl-phosphate synthase large subunit: carB; carbamoyl-phosphate synthase small subunit: carA.
* L-Proline <=> (S)-1-Pyrroline-5-carboxylate. L-Proline + NAD+ <=> (S)-1-Pyrroline-5-carboxylate + NADH + H+ (R01248, EC 1.5.1.2). Catalysed by pyrroline-5-carboxylate reductase: proC (SeAg_B0422).
* L-Proline <=> (S)-1-Pyrroline-5-carboxylate. L-Proline + NADP+ <=> (S)-1-Pyrroline-5-carboxylate + NADPH + H+ (R01251, EC 1.5.1.2). Catalysed by pyrroline-5-carboxylate reductase: proC.
* L-Proline <=> (S)-1-Pyrroline-5-carboxylate. L-Proline + Quinone <=> (S)-1-Pyrroline-5-carboxylate + Hydroquinone (R01253, EC 1.5.5.2). Catalysed by RHH-type transcriptional regulator, proline utilization regulon repressor / proline dehydrogenase / delta 1-pyrroline-5-carboxylate dehydrogenase: SeAg_B1083.
* ATP + Glycerol <=> ADP + sn-Glycerol 3-phosphate (R00847, EC 2.7.1.30). Catalysed by glycerol kinase: glpK (SeAg_B4332).
* Links Glycerol and Glycerone. Glycerol + NAD+ <=> Glycerone + NADH + H+ (R01034, EC 1.1.1.6). Catalysed by glycerol dehydrogenase: SeAg_B3730, SeAg_B4356.
* CDP-diacylglycerol <=> Phosphatidylserine. CDP-diacylglycerol + L-Serine <=> CMP + Phosphatidylserine (R01800, EC 2.7.8.8). Catalysed by CDP-diacylglycerol---serine O-phosphatidyltransferase: pssA (SeAg_B2762).
* Phosphatidylserine <=> Phosphatidylethanolamine. Phosphatidylserine <=> Phosphatidylethanolamine + CO2 (R02055, EC 4.1.1.65). Catalysed by phosphatidylserine decarboxylase: psd (SeAg_B4626).
* Phosphatidate <=> CDP-diacylglycerol. CTP + Phosphatidate <=> Diphosphate + CDP-diacylglycerol (R01799, EC 2.7.7.41). Catalysed by phosphatidate cytidylyltransferase: cdsA1 (SeAg_B0262).
* Phosphatidate <=> 1-Acyl-sn-glycerol 3-phosphate. Phosphatidate + CoA <=> 1-Acyl-sn-glycerol 3-phosphate + Acyl-CoA (R02241, EC 2.3.1.51). Catalysed by 1-acyl-sn-glycerol-3-phosphate acyltransferase: SeAg_B3354.
* 1,2-Diacyl-sn-glycerol <=> Phosphatidate. ATP + 1,2-Diacyl-sn-glycerol <=> ADP + Phosphatidate (R02240, EC 2.7.1.107). Catalysed by diacylglycerol kinase (ATP): dgkA (SeAg_B4493).
* Phosphatidylcholine <=> (9Z,12Z,15Z)-Octadecatrienoic acid. Phosphatidylcholine + H2O <=> 1-Acyl-sn-glycero-3-phosphocholine + (9Z,12Z,15Z)-Octadecatrienoic acid (R07859, EC 3.1.1.4). Catalysed by phospholipase A1/A2: SeAg_B4186.
